A KEGG organism pathway
Organism: Pasteurella multocida subsp. multocida Pm70 (Prokaryotes > Bacteria > other Gammaproteobacteria > Pasteurella)
The steps and any description are KEGG's general ones. This genome's genes are matched to them by orthology.

[Genes]
* PM1721: unknown [K01934; EC 6.3.3.2]
* folA (PM1893): FolA [K00287; EC 1.5.1.3]
* glyA (PM0225): GlyA [K00600; EC 2.1.2.1]
* thyA (PM0079): ThyA [K00560; EC 2.1.1.45]

Name of this pathway: Folate transport and metabolism - Pasteurella multocida subsp. multocida Pm70
KEGG pathway pmu04981
Class: Organismal Systems > Digestive system
